One subsystem of 46867.0 (lanl/friendlyNets), a genome-scale metabolic model of Clostridium chauvoei: 12 reactions and 6 genes.
The model file names no subsystems; reactions are grouped by the subsystem or pathway that their identifiers have in BiGG, VMH, KEGG or MetaCyc, so a group may be only a fragment of its pathway.

reaction | equation | compartment | EC | gene rule | PMID
L-aspartate-4-semialdehyde hydro-lyase [adding pyruvate and cyclizing; (2S,4S)-4-hydroxy-2,3,4,5-tetrahydrodipicolinate-forming] | Pyruvate + L-Aspartate4-semialdehyde ⇌ (2S,4S)-4-Hydroxy-2,3,4,5-tetrahydrodipicolinate + H2O + H+ | cytosol | 4.3.3.7 | dapA [WP_021875908.1] | -
2,3,4,5-tetrahydrodipicolinate:NADP+ 4-oxidoreductase | H2O + NADP + tetrahydrodipicolinate ⇌ NADPH + H+ + (2S,4S)-4-Hydroxy-2,3,4,5-tetrahydrodipicolinate | cytosol | - | dapB [WP_021875909.1] | -
2,3,4,5-tetrahydrodipicolinate:NAD+ 4-oxidoreductase | H2O + NAD + tetrahydrodipicolinate ⇌ NADH + H+ + (2S,4S)-4-Hydroxy-2,3,4,5-tetrahydrodipicolinate | cytosol | 1.17.1.8 | dapB [WP_021875909.1] | -
N6-Acetyl-LL-2,6-diaminoheptanedioate amidohydrolase | N-acetyl-LL-2,6-diaminopimelate + H2O ⇌ LL-2,6-Diaminopimelate + Acetate | cytosol | 3.5.1.47 | BTM20_RS10545 [WP_021876306.1] | -
LL-2,6-Diaminoheptanedioate 2-epimerase | LL-2,6-Diaminopimelate → meso-2,6-Diaminopimelate | cytosol | 5.1.1.7 | - | -
UDP-N-acetylmuramoyl-L-alanyl-D-glutamate:(L)-meso-2,6-diaminoheptanedioate gamma-ligase (ADP-forming) | meso-2,6-Diaminopimelate + UDP-N-acetylmuramoyl-L-alanyl-D-glutamate + ATP → ADP + Phosphate + H+ + UDP-N-acetylmuramoyl-L-alanyl-D-gamma-glutamyl-meso-2-6-diaminopimelate | cytosol | 6.3.2.13 | BTM20_RS08225 [WP_021875841.1] | -
UDP-N-acetylmuramoyl-L-alanyl-D-glutamyl-meso-2,6-diaminoheptanedioate:D-alanyl-D-alanine ligase(ADP-forming) | ATP + Ala-Ala + UDP-N-acetylmuramoyl-L-alanyl-D-gamma-glutamyl-meso-2-6-diaminopimelate → ADP + Phosphate + H+ + UDP-N-acetylmuramoyl-L-alanyl-D-glutamyl-6-carboxy-L-lysyl-D-alanyl- D-alanine | cytosol | 6.3.2.10, 6.3.2.15 | BTM20_RS08220 [WP_079481410.1] | -
meso-2,6-diaminoheptanedioate:NADP+ oxidoreductase (deaminating) | H2O + NADP + meso-2,6-Diaminopimelate ⇌ L-2-Amino-6-oxopimelate + NADPH + NH3 + H+ | cytosol | 1.4.1.16 | BTM20_RS05760 [WP_079481266.1] | -
rxn03012 | L-2-Amino-6-oxopimelate → H2O + H+ + tetrahydrodipicolinate | cytosol | 3.5.99.- | - | -
2,3,4,5-Tetrahydrodipicolinate:NADP+ oxidoreductase | tetrahydrodipicolinate + NADP ⇌ NADPH + H+ + Dihydrodipicolinate | cytosol | 1.3.1.26 | dapB [WP_021875909.1] | -
Acetyl-CoA:L-2,3,4,5-tetrahydrodipicolinate N2-acetyltransferase | H2O + Acetyl-CoA + tetrahydrodipicolinate → CoA + L-2-Acetamido-6-oxopimelate | cytosol | 2.3.1.89 | - | -
Acetyl-L,L-diaminopimelate aminotransferase | L-2-Acetamido-6-oxopimelate + L-Glutamate → 2-Oxoglutarate + N-acetyl-LL-2,6-diaminopimelate | cytosol | 2.6.1.- | - | -

Subsystem: Lysine biosynthesis